Francisella_tularensis_subsp._novicida_U112_SEED_model (yw595/SEED): Isoprenoid Biosynthesis
Organism: Francisella tularensis subsp. novicida U112
3 reactions and 2 genes.

- NADH + H+ + 2-C-methyl-D-erythritol2-4-cyclodiphosphate => H2O + NAD + 1-Hydroxy-2-methyl-2-butenyl 4-diphosphate in the cytosol. MECDPDH, encoded by peg.1065.
- NADH + H+ + 1-Hydroxy-2-methyl-2-butenyl 4-diphosphate => H2O + NAD + Isopentenyldiphosphate in the cytosol. 1-hydroxy-2-methyl-2-(E)-butenyl 4-diphosphate reductase (ipdp) (EC 1.17.1.2), encoded by peg.348.
- NADH + H+ + 1-Hydroxy-2-methyl-2-butenyl 4-diphosphate => H2O + NAD + DMAPP in the cytosol. 1-hydroxy-2-methyl-2-(E)-butenyl 4-diphosphate reductase (dmpp) (EC 1.17.1.2), encoded by peg.348.